petroselinate biosynthesis in Treponema bryantii NK4A124
Subsystem of Treponema_bryantii_NK4A124_[TrebryNK4A124_FD] (thh32/MiMiC2), a genome-scale metabolic model of Treponema bryantii NK4A124. It holds 20 reactions and 4 genes.

1. (3R)-3-Hydroxypalmitoyl-[acyl-carrier-protein]:NADP+ oxidoreductase, EC 1.1.1.100
   NADP + R-3-hydroxypalmitoyl-acyl-carrierprotein- ⇌ H+ + NADPH + 3-oxohexadecanoyl-acp  (cytosol)
   Genes: scaffold00007_168353_167583

2. (3R)-3-Hydroxyhexanoyl-[acyl-carrier-protein]:NADP+ oxidoreductase, EC 1.1.1.100
   NADP + D-3-Hydroxyhexanoyl-[acp] ⇌ H+ + NADPH + 3-Oxohexanoyl-[acp]  (cytosol)
   Genes: scaffold00007_168353_167583

3. (3R)-3-Hydroxybutanoyl-[acyl-carrier protein]:NADP+ oxidoreductase, EC 1.1.1.100
   NADP + (R)-3-Hydroxybutanoyl-[acyl-carrier protein] ⇌ H+ + NADPH + Acetoacetyl-ACP  (cytosol)
   Genes: scaffold00007_168353_167583

4. (3R)-3-Hydroxydodecanoyl-[acyl-carrier-protein]:NADP+ oxidoreductase, EC 1.1.1.100
   NADP + D-3-Hydroxydodecanoyl-[acp] ⇌ H+ + NADPH + 3-oxododecanoyl-acp  (cytosol)
   Genes: scaffold00007_168353_167583

5. (3R)-3-Hydroxyoctanoyl-[acyl-carrier-protein]:NADP+ oxidoreductase, EC 1.1.1.100
   NADP + (R)-3-Hydroxyoctanoyl-[acyl-carrier protein] ⇌ H+ + NADPH + 3-oxooctanoyl-acp  (cytosol)
   Genes: scaffold00007_168353_167583

6. (3R)-3-Hydroxytetradecanoyl-[acyl-carrier-protein]:NADP+ oxidoreductase, EC 1.1.1.100
   NADP + HMA ⇌ H+ + NADPH + 3-oxotetradecanoyl-acp  (cytosol)
   Genes: scaffold00007_168353_167583

7. Octanoyl-[acyl-carrier protein]:malonyl-[acyl-carrier-protein] C-acyltransferase (decarboxylating), EC 2.3.1.179, 2.3.1.41
   H+ + Octanoyl-ACP + Malonyl-acyl-carrierprotein- → CO2 + 3-oxodecanoyl-acp + ACP  (cytosol)
   Genes: scaffold00002_371458_372717 or scaffold00010_36186_34948 or scaffold00018_9878_8634

8. (3R)-3-Hydroxydecanoyl-[acyl-carrier-protein]:NADP+ oxidoreductase, EC 1.1.1.100
   H+ + NADPH + 3-oxodecanoyl-acp → NADP + (R)-3-Hydroxydecanoyl-[acyl-carrier protein]  (cytosol)
   Genes: scaffold00007_168353_167583

9. 3-oxoacyl-[acyl-carrier-protein] synthase III, beta-ketoacyl-ACP synthase III / 3-ketoacyl-acyl carrier protein synthase III (KAS III), EC 2.3.1.179
   Acetyl-CoA + ACP ⇌ CoA + Acetyl-ACP  (cytosol)
   Genes: scaffold00002_371458_372717 or scaffold00010_36186_34948 or scaffold00018_9878_8634

10. Acyl-[acyl-carrier-protein]:malonyl-[acyl-carrier-protein] C-acyltransferase (decarboxylating), EC 2.3.1.179, 2.3.1.41
   H+ + Malonyl-acyl-carrierprotein- + Acetyl-ACP → CO2 + Acetoacetyl-ACP + ACP  (cytosol)
   Genes: scaffold00002_371458_372717 or scaffold00010_36186_34948 or scaffold00018_9878_8634

11. Tetradecanoyl-[acyl-carrier protein]:malonyl-[acyl-carrier-protein] C-acyltransferase (decarboxylating), EC 2.3.1.179, 2.3.1.41
   H+ + Malonyl-acyl-carrierprotein- + Myristoyl-ACP → CO2 + 3-oxohexadecanoyl-acp + ACP  (cytosol)
   Genes: scaffold00002_371458_372717 or scaffold00010_36186_34948 or scaffold00018_9878_8634

12. dodecanoyl-[acyl-carrier-protein]:malonyl-[acyl-carrier-protein] C-acyltransferase (decarboxylating), EC 2.3.1.179, 2.3.1.41
   H+ + Malonyl-acyl-carrierprotein- + Dodecanoyl-ACP → CO2 + 3-oxotetradecanoyl-acp + ACP  (cytosol)
   Genes: scaffold00002_371458_372717 or scaffold00010_36186_34948 or scaffold00018_9878_8634

13. butyryl-[acyl-carrier protein]:malonyl-[acyl-carrier-protein] C-acyltransferase (decarboxylating), EC 2.3.1.179, 2.3.1.41
   H+ + Malonyl-acyl-carrierprotein- + Butyryl-ACP → CO2 + 3-Oxohexanoyl-[acp] + ACP  (cytosol)
   Genes: scaffold00002_371458_372717 or scaffold00010_36186_34948 or scaffold00018_9878_8634

14. Decanoyl-[acyl-carrier protein]:malonyl-[acyl-carrier-protein] C-acyltransferase (decarboxylating), EC 2.3.1.179, 2.3.1.41
   H+ + Malonyl-acyl-carrierprotein- + Decanoyl-ACP → CO2 + 3-oxododecanoyl-acp + ACP  (cytosol)
   Genes: scaffold00002_371458_372717 or scaffold00010_36186_34948 or scaffold00018_9878_8634

15. hexanoyl-[acyl-carrier protein]:malonyl-[acyl-carrier-protein] C-acyltransferase (decarboxylating), EC 2.3.1.179, 2.3.1.41
   H+ + Malonyl-acyl-carrierprotein- + Hexanoyl-ACP → CO2 + 3-oxooctanoyl-acp + ACP  (cytosol)
   Genes: scaffold00002_371458_372717 or scaffold00010_36186_34948 or scaffold00018_9878_8634

16. 3-oxoacyl-[acyl-carrier-protein] reductase (n-C12:1), EC 1.1.1.100
   H+ + NADPH + 3-oxo-cis-dodec-5-enoyl-[acyl-carrier protein] ⇌ NADP + (R)-3-hydroxy-cis-dodec-5-enoyl-[acyl-carrier protein]  (cytosol)
   Genes: scaffold00007_168353_167583

17. 3-oxoacyl-[acyl-carrier-protein] reductase (n-C14:1), EC 1.1.1.100
   H+ + NADPH + 3-oxo-cis-myristol-7-eoyl-[acyl-carrier protein] ⇌ NADP + (R)-3-hydroxy-cis-myristol-7-eoyl-[acyl-carrier protein]  (cytosol)
   Genes: scaffold00007_168353_167583

18. 3-oxoacyl-[acyl-carrier-protein] reductase (n-C16:1), EC 1.1.1.100
   H+ + NADPH + 3-oxo-cis-palm-9-eoyl-[acyl-carrier protein] ⇌ NADP + (R)-3-hydroxy-cis-palm-9-eoyl-[acyl-carrier protein]  (cytosol)
   Genes: scaffold00007_168353_167583

19. 3-oxoacyl-[acyl-carrier-protein] reductase (n-C18:0), EC 1.1.1.100
   H+ + NADPH + 3-Oxooctadecanoyl-[acyl-carrier protein] ⇌ NADP + R-3-Hydroxyoctadecanoyl-acyl-carrierprotein-  (cytosol)
   Genes: scaffold00007_168353_167583

20. 3-oxoacyl-[acyl-carrier-protein] reductase (n-C18:1), EC 1.1.1.100
   H+ + NADPH + 3-oxo-cis-vacc-11-enoyl-[acyl-carrier protein] ⇌ NADP + (R)-3-hydroxy-cis-vacc-11-enoyl-[acyl-carrier protein]  (cytosol)
   Genes: scaffold00007_168353_167583